One subsystem of AGORA2 Staphylococcus aureus subsp aureus H29, a genome-scale metabolic model of Staphylococcus aureus subsp aureus H29, version 2.01: 5 reactions and 5 genes.

reaction | equation | compartment | EC | gene rule | PMID
acetolactate decarboxylase | (S)-2-Acetolactate + H+ => (R)-Acetoin + CO2 | cytosol | 4.1.1.5 | D835_RS0106865 or D835_RS0107185 | -
acetoin dehydrogenase complex | (R)-Acetoin + CoA + NAD+ <=> Acetaldehyde + Acetyl-CoA + H+ + NADH | cytosol | 2.3.1.190 | - | -
R R butanediol dehydrogenase | R R 2 3 Butanediol + NAD+ <=> (R)-Acetoin + H+ + NADH | cytosol | 1.1.1.4 | D835_RS0113625 | -
acyl-CoA dehydrogenase (butanoyl-CoA) | crotonoyl-CoA(4-) + H+ + NADH <=> Butanoyl-CoA + NAD+ | cytosol | 1.3.8.1 | D835_RS0106455 or D835_RS0112240 | -
acyl-CoA dehydrogenase (hexanoyl-CoA) | H+ + trans-Hex-2-enoyl-CoA + NADH <=> Hexanoyl-CoA (n-C6:0CoA) + NAD+ | cytosol | 1.3.8.1 | D835_RS0112240 or D835_RS0106455 | -

Subsystem: Butanoate metabolism